One subsystem of Lactobacillus delbrueckii subsp. bulgaricus 2038 (Tjmoutinho/Lactobacillus), a genome-scale metabolic model of Lactobacillus delbrueckii subsp. bulgaricus 2038: 6 reactions and 4 genes.
The model file names no subsystems; reactions are grouped by the subsystem or pathway that their identifiers have in BiGG, VMH, KEGG or MetaCyc, so a group may be only a fragment of its pathway.

1. chenodeoxycholoyltaurine amidohydrolase, EC 3.5.1.24, 3.5.1.74
   H2O + Taurochenodeoxycholate <=> Taurine + Chenodiol  (cytosol)
   Genes: 353496_._3_._peg_._201 or 353496_._3_._peg_._202 or 353496_._3_._peg_._425

2. Taurocholate amidohydrolase, EC 3.5.1.24
   H2O + Taurocholate <=> Taurine + Cholate  (cytosol)
   Genes: 353496_._3_._peg_._201 or 353496_._3_._peg_._202 or 353496_._3_._peg_._425

3. Glycocholate amidohydrolase, EC 3.5.1.24
   H2O + Glycocholate <=> Glycine + Cholate  (cytosol)
   Genes: 353496_._3_._peg_._201 or 353496_._3_._peg_._202 or 353496_._3_._peg_._425

4. Glycochenodeoxycholate amidohydrolase, EC 3.5.1.24
   H2O + Glycochenodeoxycholate <=> Glycine + Chenodiol  (cytosol)
   Genes: 353496_._3_._peg_._201 or 353496_._3_._peg_._202 or 353496_._3_._peg_._425

5. 3alpha,7alpha,12alpha-trihydroxy-5beta-cholanoyl-CoA:propanoyl-CoA C-acyltransferase, EC 2.3.1.176
   Propionyl-CoA + Choloyl-CoA <=> CoA + 3alpha,7alpha,12alpha-Trihydroxy-5beta-24-oxocholestanoyl-CoA  (cytosol)
   Genes: 353496_._3_._peg_._1135

6. Propanoyl-CoA:acetyl-CoA C-acyltransferase, EC 2.3.1.176
   Propionyl-CoA + Chenodeoxycholoyl-CoA <=> CoA + 3alpha,7alpha-Dihydroxy-5beta-24-oxocholestanoyl-CoA  (cytosol)
   Genes: 353496_._3_._peg_._1135

Subsystem: Primary bile acid biosynthesis